One subsystem of GCA_002925905.1 (dienerlab/2026_strain_course), a genome-scale metabolic model of an organism or community that the file does not name: 6 reactions and 1 gene.

1. ATP:NAD+ 2'-phosphotransferase, EC 2.7.1.23
   ATP + NAD -> H+ + ADP + NADP  (cytosol)
   Genes: PRDB01000005_1_117

2. NAD kinase (GTP), EC 2.7.1.23
   NAD + GTP -> H+ + NADP + GDP  (cytosol)
   Genes: PRDB01000005_1_117

3. NAD kinase (dATP), EC 2.7.1.23
   NAD + dATP -> H+ + NADP + dADP  (cytosol)
   Genes: PRDB01000005_1_117

4. NAD kinase (dGTP), EC 2.7.1.23
   NAD + dGTP -> H+ + NADP + dGDP  (cytosol)
   Genes: PRDB01000005_1_117

5. NAD kinase (dCTP), EC 2.7.1.23
   NAD + dCTP -> H+ + NADP + dCDP  (cytosol)
   Genes: PRDB01000005_1_117

6. NAD kinase (dTTP), EC 2.7.1.23
   NAD + TTP -> H+ + NADP + dTDP  (cytosol)
   Genes: PRDB01000005_1_117

Subsystem: PWY-8148